Organism: Homo sapiens
Category: Metabolic

## Description
A triglyceride (TG, triacylglycerol, TAG, or triacylglyceride) is an ester derived from glycerol and three fatty acids. Triglycerides are the main constituents of body fat in humans and other animals, as well as vegetable fat. They are also present in the blood to enable the bidirectional transference of adipose fat and blood glucose from the liver, and are a major component of human skin oils. (Wikipedia) De novo biosynthesis of triglycerides is also known as the phosphatidic acid pathway, and it is mainly associated with the liver and adipose tissue. All membrane-localized enzymes are coloured dark green in the image. First, dihydroxyacetone phosphate (or glycerone phosphate) from glycolysis is used by the cytosolic enzyme glycerol-3-phosphate dehydrogenase [NAD(+)] to synthesize sn-glycerol 3-phosphate. Second, the mitochondrial outer membrane enzyme glycerol-3-phosphate acyltransferase esterifies an acyl-group to the sn-1 position of sn-glycerol 3-phosphate to form 1-acyl-sn-glycerol 3-phosphate (lysophosphatidic acid or LPA). The next three steps are localized to the endoplasmic reticulum membrane. The enzyme 1-acyl-sn-glycerol-3-phosphate acyltransferase converts LPA into phosphatidic acid (1,2-diacyl-sn-glycerol 3-phosphate) by esterifying an acyl-group to the sn-2 position of the glycerol backbone. Next, magnesium-dependent phosphatidate phosphatase catalyzes the conversion of phosphatidic acid into diacylglycerol. Last, the enzyme diacylglycerol O-acyltransferase synthesizes triacylglycerol from diacylglycerol and a fatty acyl-CoA.

## Reactions
1. NADH + Dihydroxyacetone phosphate + Hydrogen Ion => NAD + Glycerol 3-phosphate; catalyst: Glycerol-3-phosphate dehydrogenase [NAD(+)], cytoplasmic (GPD1)
2. Palmityl-CoA + Glycerol 3-phosphate => Coenzyme A + LPA(16:0/0:0); catalyst: Glycerol-3-phosphate acyltransferase 1, mitochondrial (GPAM)
3. Stearoyl-CoA + LPA(16:0/0:0) => Coenzyme A + PA(16:0/18:0); catalyst: 1-acyl-sn-glycerol-3-phosphate acyltransferase alpha (AGPAT1)
4. Water + PA(16:0/18:0) => DG(16:0/18:0/0:0) + Phosphate; catalyst: Phosphatidate phosphatase LPIN1 (LPIN1)
5. Palmityl-CoA + DG(16:0/18:0/0:0) => Coenzyme A + TG(16:0/18:0/16:0); catalyst: Diacylglycerol O-acyltransferase 1 (DGAT1)

## Linked pathways
Glycolysis via Dihydroxyacetone phosphate

## Proteins
Glycerol-3-phosphate acyltransferase 1, mitochondrial (GPAM, Q9HCL2); Glycerol-3-phosphate dehydrogenase [NAD(+)], cytoplasmic (GPD1, P21695); 1-acyl-sn-glycerol-3-phosphate acyltransferase alpha (AGPAT1, Q99943); Diacylglycerol O-acyltransferase 1 (DGAT1, O75907); Phosphatidate phosphatase LPIN1 (LPIN1, Q14693)

## Metabolites
Coenzyme A; DG(16:0/18:0/0:0); Dihydroxyacetone phosphate; Glycerol 3-phosphate; Hydrogen Ion; LPA(16:0/0:0); NAD; NADH; PA(16:0/18:0); Palmityl-CoA; Phosphate; Stearoyl-CoA; TG(16:0/18:0/16:0); Water

## References
PMID 18238778, PMID 21873652, PMID 16214399, PMID 8944226, PMID 24549054, PMID 7772607, PMID 14702039, PMID 17974005

Pathway: De Novo Triacylglycerol Biosynthesis TG(16:0/18:0/16:0) (SMP0017673, PW018548)